De Novo Triacylglycerol Biosynthesis TG(a-25:0/a-17:0/i-21:0) (SMP0110839, PW111882)

Organism: Bos taurus
Category: Metabolic

Description
A triglyceride (TG, triacylglycerol, TAG, or triacylglyceride) is an ester derived from glycerol and three fatty acids. Triglycerides are the main constituents of body fat in humans and other animals, as well as vegetable fat. They are also present in the blood to enable the bidirectional transference of adipose fat and blood glucose from the liver, and are a major component of human skin oils (Wikipedia). De novo biosynthesis of triglycerides is also known as the phosphatidic acid pathway, and it is mainly associated with the liver and adipose tissue. All membrane-localized enzymes are coloured dark green in the image. First, dihydroxyacetone phosphate (or glycerone phosphate) from glycolysis is used by the cytosolic enzyme glycerol-3-phosphate dehydrogenase [NAD(+)] to synthesize sn-glycerol 3-phosphate. Second, the mitochondrial outer membrane enzyme glycerol-3-phosphate acyltransferase esterifies an acyl-group to the sn-1 position of sn-glycerol 3-phosphate to form 1-acyl-sn-glycerol 3-phosphate (lysophosphatidic acid or LPA). The next three steps are localized to the endoplasmic reticulum membrane. The enzyme 1-acyl-sn-glycerol-3-phosphate acyltransferase converts LPA into phosphatidic acid (1,2-diacyl-sn-glycerol 3-phosphate) by esterifying an acyl-group to the sn-2 position of the glycerol backbone. Next, magnesium-dependent phosphatidate phosphatase catalyzes the conversion of phosphatidic acid into diacylglycerol. Last, the enzyme diacylglycerol O-acyltransferase synthesizes triacylglycerol from diacylglycerol and a fatty acyl-CoA.

Reactions
1. NADH + Dihydroxyacetone phosphate + Hydrogen Ion => NAD + Glycerol 3-phosphate; catalyst: Glycerol-3-phosphate dehydrogenase [NAD(+)], cytoplasmic (GPD1)
2. Anteisopentacosanoyl-CoA + Glycerol 3-phosphate => Coenzyme A + LPA(a-25:0/0:0); catalyst: Dihydroxyacetone phosphate acyltransferase (GNPAT)
3. Transport: LPA(a-25:0/0:0) [Mitochondrial Outer Membrane] => LPA(a-25:0/0:0) [Endoplasmic Reticulum Membrane]
4. LPA(a-25:0/0:0) + Anteisoheptadecanoyl-CoA => Coenzyme A + PA(a-25:0/a-17:0); catalyst: 1-acyl-sn-glycerol-3-phosphate acyltransferase alpha (AGPAT1)
5. PA(a-25:0/a-17:0) + Water => DG(a-25:0/a-17:0/0:0) + Phosphate; catalyst: Lipin 1 (LPIN1)
6. DG(a-25:0/a-17:0/0:0) + Isoheneicosanoyl-CoA => Coenzyme A + TG(a-25:0/a-17:0/i-21:0); catalyst: Diacylglycerol O-acyltransferase 1 (DGAT1)

Linked pathways
Glycolysis via Dihydroxyacetone phosphate

Proteins
Glycerol-3-phosphate dehydrogenase [NAD(+)], cytoplasmic (GPD1, Q5EA88); Dihydroxyacetone phosphate acyltransferase (GNPAT, A4IF87); Lipin 1 (LPIN1, E1BPE8); Diacylglycerol O-acyltransferase 1 (DGAT1, Q8MK44); 1-acyl-sn-glycerol-3-phosphate acyltransferase alpha (AGPAT1, Q95JH2)

Metabolites
Anteisoheptadecanoyl-CoA; Anteisopentacosanoyl-CoA; Coenzyme A; DG(a-25:0/a-17:0/0:0); Dihydroxyacetone phosphate; Glycerol 3-phosphate; Hydrogen Ion; Isoheneicosanoyl-CoA; LPA(a-25:0/0:0); NAD; NADH; PA(a-25:0/a-17:0); Phosphate; TG(a-25:0/a-17:0/i-21:0); Water